One subsystem of bin_51_operams (gzampieri/coco_paper), a genome-scale metabolic model of an organism or community that the file does not name: 8 reactions and 8 genes.
The model file names no subsystems; reactions are grouped by the subsystem or pathway that their identifiers have in BiGG, VMH, KEGG or MetaCyc, so a group may be only a fragment of its pathway.

reaction | equation | compartment | EC | gene rule | PMID
2-dehydro-3-deoxy-phosphogluconate aldolase | 2-Dehydro-3-deoxy-D-gluconate 6-phosphate => Glyceraldehyde 3-phosphate + Pyruvate | cytosol | 4.1.2.55 | bin_51_operams__1_230 | -
Transketolase | Alpha-D-Ribose 5-phosphate + D-Xylulose 5-phosphate <=> Glyceraldehyde 3-phosphate + Sedoheptulose 7-phosphate | cytosol | 2.2.1.1 | bin_51_operams__17_6 or (bin_51_operams__1_107 and bin_51_operams__1_108) | -
Transketolase | D-Erythrose 4-phosphate + D-Xylulose 5-phosphate <=> D-Fructose 6-phosphate + Glyceraldehyde 3-phosphate | cytosol | 2.2.1.1 | bin_51_operams__17_6 or (bin_51_operams__1_107 and bin_51_operams__1_108) | -
Phosphofructokinase (s7p) | ATP + Sedoheptulose 7-phosphate => ADP + H+ + Sedoheptulose 1,7-bisphosphate | cytosol | 2.7.1.11 | bin_51_operams__2_51 | -
Sedoheptulose 1,7-bisphosphate D-glyceraldehyde-3-phosphate-lyase | Sedoheptulose 1,7-bisphosphate <=> Dihydroxyacetone phosphate + D-Erythrose 4-phosphate | cytosol | 4.1.2.13 | - | -
Glucose 6 phosphate isomerase | D-Glucose 6-phosphate <=> Beta D glucose 6 phosphate | cytosol | 5.3.1.9 | bin_51_operams__4_123 | -
Ribose-5-phosphate isomerase | Alpha-D-Ribose 5-phosphate <=> D-Ribulose 5-phosphate | cytosol | 5.3.1.6 | bin_51_operams__5_43 | -
Ribulose 5-phosphate 3-epimerase | D-Ribulose 5-phosphate <=> D-Xylulose 5-phosphate | cytosol | 5.1.3.1 | bin_51_operams__1_127 | -

Genes: bin_51_operams__1_230, bin_51_operams__4_123, bin_51_operams__2_51, bin_51_operams__1_127, bin_51_operams__5_43, bin_51_operams__17_6, bin_51_operams__1_107, bin_51_operams__1_108

Subsystem: Pentose phosphate pathway